One carbon pool by folate - rtea
KEGG pathway rtea00670
Organism: rtea
The steps and any description are KEGG's general ones. This genome's genes are matched to them by orthology.
Class: Metabolism > Metabolism of cofactors and vitamins

## Reactions
- Tetrahydrofolate <=> 5,10-Methylenetetrahydrofolate. 5,10-Methylenetetrahydrofolate + Glycine + H2O <=> Tetrahydrofolate + L-Serine (R00945, EC 2.1.2.1). Catalysed by glycine hydroxymethyltransferase: HK414_01650.
- 5-Methyltetrahydrofolate <=> Tetrahydrofolate. 5-Methyltetrahydrofolate + L-Homocysteine <=> Tetrahydrofolate + L-Methionine (R00946, EC 2.1.1.13). Catalysed by 5-methyltetrahydrofolate--homocysteine methyltransferase: HK414_00795.
- Dihydrofolate <=> Tetrahydrofolate. Tetrahydrofolate + NAD+ <=> Dihydrofolate + NADH + H+ (R00936, EC 1.5.1.3). Catalysed by dihydrofolate reductase: HK414_10030.
- Dihydrofolate <=> Tetrahydrofolate. Tetrahydrofolate + NADP+ <=> Dihydrofolate + NADPH + H+ (R00939, EC 1.5.1.3). Catalysed by dihydrofolate reductase: HK414_10030.
- Folinic acid => 5,10-Methenyltetrahydrofolate. ATP + Folinic acid + H+ <=> ADP + Orthophosphate + 5,10-Methenyltetrahydrofolate (R02301, EC 6.3.3.2). Catalysed by 5-formyltetrahydrofolate cyclo-ligase: HK414_23115.
- 5,10-Methenyltetrahydrofolate => Tetrahydrofolate. 5'-Phosphoribosylglycinamide + 5,10-Methenyltetrahydrofolate + H2O <=> 5'-Phosphoribosyl-N-formylglycinamide + Tetrahydrofolate (R04326, EC 2.1.2.2). Catalysed by phosphoribosylglycinamide formyltransferase 1: HK414_05460.
- 10-Formyltetrahydrofolate => Tetrahydrofolate. 10-Formyltetrahydrofolate + H2O <=> Formate + Tetrahydrofolate (R00944, EC 3.5.1.10). Catalysed by formyltetrahydrofolate deformylase: purU (HK414_27030).
- 10-Formyltetrahydrofolate <=> Tetrahydrofolate. 10-Formyltetrahydrofolate + 5'-Phosphoribosylglycinamide <=> Tetrahydrofolate + 5'-Phosphoribosyl-N-formylglycinamide (R04325, EC 2.1.2.2). Catalysed by phosphoribosylglycinamide formyltransferase 1: HK414_05460.
- Folate => Tetrahydrofolate. Tetrahydrofolate + 2 NAD+ <=> Folate + 2 NADH + 2 H+ (R00937, EC 1.5.1.3). Catalysed by dihydrofolate reductase: HK414_10030.
- Folate => Tetrahydrofolate. Tetrahydrofolate + 2 NADP+ <=> Folate + 2 NADPH + 2 H+ (R00940, EC 1.5.1.3). Catalysed by dihydrofolate reductase: HK414_10030.
- Folate <=> Dihydrofolate. Dihydrofolate + NAD+ <=> Folate + NADH + H+ (R02235, EC 1.5.1.3). Catalysed by dihydrofolate reductase: HK414_10030.
- Folate <=> Dihydrofolate. Dihydrofolate + NADP+ <=> Folate + NADPH + H+ (R02236, EC 1.5.1.3). Catalysed by dihydrofolate reductase: HK414_10030.
